superpathway of chorismate metabolism in an organism or community that the file does not name
Subsystem of bin4_IDBA_re-assembly_contigs.fa_assembly.RAST.mdl (vicru93/Community-scale-metabolic-modelling-in-AD), a genome-scale metabolic model of an organism or community that the file does not name. It holds 4 reactions and 1 gene.
The model file names no subsystems; reactions are grouped by the subsystem or pathway that their identifiers have in BiGG, VMH, KEGG or MetaCyc, so a group may be only a fragment of its pathway.

1. GTP 7,8-8,9-dihydrolase, EC 3.5.4.16
   H2O + GTP → Formate + H+ + 7,8-Dihydroneopterin 3'-triphosphate  (cytosol)
   Genes: bin4_IDBA_re-assembly_contigs.fa_assembly.RAST.CDS.141

2. 1,4-dihydroxy-2-naphthoate octaprenyltransferase, EC 2.5.1.74
   1-4-Dihydroxy-2-naphthoate + Farnesylfarnesylgeraniol → CO2 + PPi + 2-Demethylmenaquinol 8  (cytosol)

3. 5-demethylubiquinone-8 methyltransferase, EC 2.1.1.64
   2-Octaprenyl-3-methyl-5-hydroxy-6-methoxy-1,4-benzoquinol + S-Adenosyl-L-methionine → S-Adenosyl-homocysteine + H+ + Ubiquinol-8  (cytosol)

4. 2-Octaprenyl-6-methoxy-benzoquinol methylase, EC 2.1.1.201
   S-Adenosyl-L-methionine + 2-Octaprenyl-6-methoxy-1,4-benzoquinol → S-Adenosyl-homocysteine + H+ + 2-Octaprenyl3-methyl-6-methoxy- 1,4-benzoquinol  (cytosol)